One subsystem of ArabidopsisCoreModel (emilpaulitz/PCM), a genome-scale metabolic model of an organism or community that the file does not name: 44 reactions and 32 genes.

1. ketoacyl-(ACP) synthase III, EC 2.3.1.180
   H+ + Malonyl-acyl-carrier-protein + [FA0705] CoA 2:0 [Acetyl coenzyme A] -> CO2 + CoA + [FA0706] 4:0-acp [Acetoacetyl-(acyl-carrier-protein)]  (chloroplast)
   Genes: At1g55920 or At1g62640

2. 3-oxoacyl-(acyl-carrier-protein) reductase, EC 1.1.1.100
   H+ + NADPH + [FA0706] 4:0-acp [Acetoacetyl-(acyl-carrier-protein)] -> NADP+ + [FA0706] 4:0;3OH-acp [(3R)-3-Hydroxybutanoyl-(acyl-carrier-protein)]  (chloroplast)
   Genes: At1g10310 or At1g24360 or At1g54870 or At1g62610 or At1g63380 or At2g17845 or At3g03980 or At3g04000 or At3g46170 or At3g55290 or At3g55310 or At5g18210

3. 3-hydroxyacyl-(acyl-carrier-protein) dehydratase, EC 4.2.1.59
   [FA0706] 4:0;3OH-acp [(3R)-3-Hydroxybutanoyl-(acyl-carrier-protein)] -> H2O + [FA0706] 4:1(2E)-acp [But-2-enoyl-(acyl-carrier-protein)]  (chloroplast)
   Genes: At2g22230 or At5g10160

4. enoyl-(acyl carrier protein) reductase, EC 1.3.1.9
   H+ + NADH + [FA0706] 4:1(2E)-acp [But-2-enoyl-(acyl-carrier-protein)] -> NAD+ + [FA0706] 4:0-acp [Butyryl-(acyl-carrier-protein)]  (chloroplast)
   Genes: At2g05990

5. ketoacyl-(ACP) synthase I, EC 2.3.1.41
   H+ + Malonyl-acyl-carrier-protein + [FA0706] 4:0-acp [Butyryl-(acyl-carrier-protein)] -> CO2 + Acyl-carrier protein + [FA0706] 6:1;O-acp [3-Oxohexanoyl-(acyl-carrier-protein)]  (chloroplast)
   Genes: At5g46290

6. decanoyl-[acyl-carrier protein] hydrolase, EC 3.1.2.21
   H2O + [FA0706] 10:0-acp [Decanoyl-(acyl-carrier-protein)] <-> H+ + Acyl-carrier protein + Decanoic acid  (chloroplast)

7. dodecanoyl-[acyl-carrier-protein] hydrolase, EC 3.1.2.21
   H2O + [FA0706] 12:0-acp [Lauroyl-(acyl-carrier-protein)] <-> H+ + Acyl-carrier protein + Dodecanoic acid  (chloroplast)
   Genes: At3g25110 or At4g13050

8. octanoyl-[acyl-carrier protein] hydrolase, EC 3.1.2.21
   H2O + [FA0706] 8:0-acp [Octanoyl-(acyl-carrier-protein)] <-> Acyl-carrier protein + Octanoic acid  (chloroplast)

9. 3-oxoacyl-(acyl-carrier-protein) reductase, EC 1.1.1.100
   H+ + NADPH + [FA0706] 6:1;O-acp [3-Oxohexanoyl-(acyl-carrier-protein)] -> NADP+ + [FA0706] 6:0;O-acp [(R)-3-Hydroxyhexanoyl-(acyl-carrier-protein)]  (chloroplast)
   Genes: At1g10310 or At1g24360 or At1g54870 or At1g62610 or At1g63380 or At2g17845 or At3g03980 or At3g04000 or At3g46170 or At3g55290 or At3g55310 or At5g18210

10. 3-hydroxyacyl-(acyl-carrier-protein) dehydratase, EC 4.2.1.59
   [FA0706] 6:0;O-acp [(R)-3-Hydroxyhexanoyl-(acyl-carrier-protein)] -> H2O + [FA0706] 6:1(2E)-acp [trans-Hex-2-enoyl-(acyl-carrier-protein)]  (chloroplast)
   Genes: At2g22230 or At5g10160

11. enoyl-(acyl carrier protein) reductase, EC 1.3.1.9
   H+ + NADH + [FA0706] 6:1(2E)-acp [trans-Hex-2-enoyl-(acyl-carrier-protein)] -> NAD+ + [FA0706] 6:0-acp [Hexanoyl-(acyl-carrier-protein)]  (chloroplast)
   Genes: At2g05990

12. ketoacyl-(ACP) synthase I, EC 2.3.1.41
   H+ + Malonyl-acyl-carrier-protein + [FA0706] 6:0-acp [Hexanoyl-(acyl-carrier-protein)] -> CO2 + Acyl-carrier protein + [FA0706] 8:1;O-acp [3-Oxooctanoyl-(acyl-carrier-protein)]  (chloroplast)
   Genes: At5g46290

13. 3-oxoacyl-(acyl-carrier-protein) reductase, EC 1.1.1.100
   H+ + NADPH + [FA0706] 8:1;O-acp [3-Oxooctanoyl-(acyl-carrier-protein)] -> NADP+ + [FA0706] 8:1;O-acp [(3R)-3-Hydroxyoctanoyl-(acyl-carrier-protein)]  (chloroplast)
   Genes: At1g10310 or At1g24360 or At1g54870 or At1g62610 or At1g63380 or At2g17845 or At3g03980 or At3g04000 or At3g46170 or At3g55290 or At3g55310 or At5g18210

14. 3-hydroxyacyl-(acyl-carrier-protein) dehydratase, EC 4.2.1.59
   [FA0706] 8:1;O-acp [(3R)-3-Hydroxyoctanoyl-(acyl-carrier-protein)] -> H2O + [FA0706] 8:1(2E)-acp [trans-Oct-2-enoyl-(acyl-carrier-protein)]  (chloroplast)
   Genes: At2g22230 or At5g10160

15. enoyl-(acyl carrier protein) reductase, EC 1.3.1.9
   H+ + NADH + [FA0706] 8:1(2E)-acp [trans-Oct-2-enoyl-(acyl-carrier-protein)] -> NAD+ + [FA0706] 8:0-acp [Octanoyl-(acyl-carrier-protein)]  (chloroplast)
   Genes: At2g05990

16. ketoacyl-(ACP) synthase I, EC 2.3.1.41
   H+ + Malonyl-acyl-carrier-protein + [FA0706] 8:0-acp [Octanoyl-(acyl-carrier-protein)] -> CO2 + Acyl-carrier protein + [FA0706] 10:1;O-acp [3-Oxodecanoyl-(acyl-carrier-protein)]  (chloroplast)
   Genes: At5g46290

17. 3-oxoacyl-(acyl-carrier-protein) reductase, EC 1.1.1.100
   H+ + NADPH + [FA0706] 10:1;O-acp [3-Oxodecanoyl-(acyl-carrier-protein)] -> NADP+ + [FA0706] 10:0;O-acp [(R)-3-Hydroxydecanoyl-(acyl-carrier-protein)]  (chloroplast)
   Genes: At1g10310 or At1g24360 or At1g54870 or At1g62610 or At1g63380 or At2g17845 or At3g03980 or At3g04000 or At3g46170 or At3g55290 or At3g55310 or At5g18210

18. 3-hydroxyacyl-(acyl-carrier-protein) dehydratase, EC 4.2.1.59
   [FA0706] 10:0;O-acp [(R)-3-Hydroxydecanoyl-(acyl-carrier-protein)] -> H2O + [FA0706] 10:1(2E)-acp [10:1(2E)-acp [trans-Dec-2-enoyl-(acyl-carrier-protein)]]  (chloroplast)
   Genes: At2g22230 or At5g10160

19. enoyl-(acyl carrier protein) reductase, EC 1.3.1.9
   H+ + NADH + [FA0706] 10:1(2E)-acp [10:1(2E)-acp [trans-Dec-2-enoyl-(acyl-carrier-protein)]] -> NAD+ + [FA0706] 10:0-acp [Decanoyl-(acyl-carrier-protein)]  (chloroplast)
   Genes: At2g05990

20. ketoacyl-(ACP) synthase I, EC 2.3.1.41
   H+ + Malonyl-acyl-carrier-protein + [FA0706] 10:0-acp [Decanoyl-(acyl-carrier-protein)] -> CO2 + Acyl-carrier protein + [FA0706] 12:1;O-acp [3-Oxododecanoyl-(acyl-carrier-protein)]  (chloroplast)
   Genes: At5g46290

21. 3-oxoacyl-(acyl-carrier-protein) reductase, EC 1.1.1.100
   H+ + NADPH + [FA0706] 12:1;O-acp [3-Oxododecanoyl-(acyl-carrier-protein)] -> NADP+ + [FA0706] 12:0;O-acp [(R)-3-Hydroxydodecanoyl-(acyl-carrier-protein)]  (chloroplast)
   Genes: At1g10310 or At1g24360 or At1g54870 or At1g62610 or At1g63380 or At2g17845 or At3g03980 or At3g04000 or At3g46170 or At3g55290 or At3g55310 or At5g18210

22. 3-hydroxyacyl-(acyl-carrier-protein) dehydratase, EC 4.2.1.59
   [FA0706] 12:0;O-acp [(R)-3-Hydroxydodecanoyl-(acyl-carrier-protein)] -> H2O + [FA0706] 12:1(2E)-acp [trans-Dodec-2-enoyl-(acyl-carrier-protein)]  (chloroplast)
   Genes: At2g22230 or At5g10160

23. enoyl-(acyl carrier protein) reductase, EC 1.3.1.9
   H+ + NADH + [FA0706] 12:1(2E)-acp [trans-Dodec-2-enoyl-(acyl-carrier-protein)] -> NAD+ + [FA0706] 12:0-acp [Lauroyl-(acyl-carrier-protein)]  (chloroplast)
   Genes: At2g05990

24. ketoacyl-(ACP) synthase I, EC 2.3.1.41
   H+ + Malonyl-acyl-carrier-protein + [FA0706] 12:0-acp [Lauroyl-(acyl-carrier-protein)] -> CO2 + Acyl-carrier protein + [FA0706] 14:1;O-acp [3-Oxotetradecanoyl-(acyl-carrier-protein)]  (chloroplast)
   Genes: At5g46290

25. 3-oxoacyl-(acyl-carrier-protein) reductase, EC 1.1.1.100
   H+ + NADPH + [FA0706] 14:1;O-acp [3-Oxotetradecanoyl-(acyl-carrier-protein)] -> NADP+ + [FA0706] 14:0;O-acp [(3R)-3-Hydroxytetradecanoyl-(acyl-carrier-protein)]  (chloroplast)
   Genes: At1g10310 or At1g24360 or At1g54870 or At1g62610 or At1g63380 or At2g17845 or At3g03980 or At3g04000 or At3g46170 or At3g55290 or At3g55310 or At5g18210

26. 3-hydroxyacyl-(acyl-carrier-protein) dehydratase, EC 4.2.1.59
   [FA0706] 14:0;O-acp [(3R)-3-Hydroxytetradecanoyl-(acyl-carrier-protein)] -> H2O + [FA0706] 14:1(2E)-acp [trans-Tetradec-2-enoyl-(acyl-carrier-protein)]  (chloroplast)
   Genes: At2g22230 or At5g10160

27. enoyl-(acyl carrier protein) reductase, EC 1.3.1.9
   H+ + NADH + [FA0706] 14:1(2E)-acp [trans-Tetradec-2-enoyl-(acyl-carrier-protein)] -> NAD+ + [FA0706] 14:0-acp [Tetradecanoyl-(acyl-carrier-protein)]  (chloroplast)
   Genes: At2g05990

28. ketoacyl-(ACP) synthase I, EC 2.3.1.41
   H+ + Malonyl-acyl-carrier-protein + [FA0706] 14:0-acp [Tetradecanoyl-(acyl-carrier-protein)] -> CO2 + Acyl-carrier protein + [FA0706] 16:1;O-acp [3-Oxohexadecanoyl-(acyl-carrier-protein)]  (chloroplast)
   Genes: At5g46290

29. 3-oxoacyl-(acyl-carrier-protein) reductase, EC 1.1.1.100
   H+ + NADPH + [FA0706] 16:1;O-acp [3-Oxohexadecanoyl-(acyl-carrier-protein)] -> NADP+ + [FA0706] 16:0;O-acp [(3R)-3-Hydroxypalmitoyl-(acyl-carrier-protein)]  (chloroplast)
   Genes: At1g10310 or At1g24360 or At1g54870 or At1g62610 or At1g63380 or At2g17845 or At3g03980 or At3g04000 or At3g46170 or At3g55290 or At3g55310 or At5g18210

30. 3-hydroxyacyl-(acyl-carrier-protein) dehydratase, EC 4.2.1.59
   [FA0706] 16:0;O-acp [(3R)-3-Hydroxypalmitoyl-(acyl-carrier-protein)] -> H2O + [FA0706] 16:1(2E)-acp [trans-Hexadec-2-enoyl-(acyl-carrier-protein)]  (chloroplast)
   Genes: At2g22230 or At5g10160

31. enoyl-(acyl carrier protein) reductase, EC 1.3.1.9
   H+ + NADH + [FA0706] 16:1(2E)-acp [trans-Hexadec-2-enoyl-(acyl-carrier-protein)] -> NAD+ + [FA0706] 16:0-acp [Hexadecanoyl-[acyl-carrier-protein]]  (chloroplast)
   Genes: At2g05990

32. acyl-ACP Thioesterase, EC 3.1.2.14
   H2O + [FA0706] 16:0-acp [Hexadecanoyl-[acyl-carrier-protein]] -> H+ + Acyl-carrier protein + [FA0101] FA 16:0  (chloroplast)
   Genes: At1g08510 or At3g25110 or At4g13050

33. ketoacyl-(ACP) synthase II, EC 2.3.1.179
   H+ + Malonyl-acyl-carrier-protein + [FA0706] 16:0-acp [Hexadecanoyl-[acyl-carrier-protein]] -> CO2 + Acyl-carrier protein + [FA0706] 18:1;O-acp [3-Oxostearoyl-(acyl-carrier-protein)]  (chloroplast)
   Genes: At1g74960

34. 3-oxoacyl-(acyl-carrier-protein) reductase, EC 1.1.1.100
   H+ + NADPH + [FA0706] 18:1;O-acp [3-Oxostearoyl-(acyl-carrier-protein)] -> NADP+ + [FA0706] 18:0;O-acp [(R)-3-Hydroxyoctadecanoyl-(acyl-carrier-protein)]  (chloroplast)
   Genes: At1g10310 or At1g24360 or At1g54870 or At1g62610 or At1g63380 or At2g17845 or At3g03980 or At3g04000 or At3g46170 or At3g55290 or At3g55310 or At5g18210

35. 3-hydroxyacyl-(acyl-carrier-protein) dehydratase, EC 4.2.1.59
   [FA0706] 18:0;O-acp [(R)-3-Hydroxyoctadecanoyl-(acyl-carrier-protein)] -> H2O + [FA0706] 18:1(2E)-acp [trans-Octadec-2-enoyl-(acyl-carrier-protein)]  (chloroplast)
   Genes: At2g22230 or At5g10160

36. enoyl-(acyl carrier protein) reductase, EC 1.3.1.9
   H+ + NADH + [FA0706] 18:1(2E)-acp [trans-Octadec-2-enoyl-(acyl-carrier-protein)] -> NAD+ + [FA0706] 18:0-acp [Stearoyl-(acyl-carrier-protein)]  (chloroplast)
   Genes: At2g05990

37. acyl-ACP Thioesterase, EC 3.1.2.14
   H2O + [FA0706] 18:0-acp [Stearoyl-(acyl-carrier-protein)] -> H+ + Acyl-carrier protein + [FA0101] FA 18:0  (chloroplast)
   Genes: At1g08510 or At3g25110 or At4g13050

38. stearoyl-(acyl-carrier-protein) 9-desaturase, EC 1.14.19.2
   2 H+ + O2 + 2 Reduced ferredoxin + [FA0706] 18:0-acp [Stearoyl-(acyl-carrier-protein)] -> 2 H2O + 2 Oxidized ferredoxin + [FA0706] 18:1(9Z)-acp [Oleoyl-(acyl-carrier-protein)]  (chloroplast)
   Genes: At1g43800 or At2g43710 or At3g02610 or At3g02620 or At3g02630 or At5g16230 or At5g16240

39. acyl-ACP Thioesterase, EC 3.1.2.14
   H2O + [FA0706] 18:1(9Z)-acp [Oleoyl-(acyl-carrier-protein)] -> H+ + Acyl-carrier protein + [FA0101] FA 18:1(9Z)  (chloroplast)
   Genes: At1g08510 or At3g25110 or At4g13050

40. tetradecanoyl-[acyl-carrier protein] hydrolase, EC 3.1.2.14
   H2O + [FA0706] 14:0-acp [Tetradecanoyl-(acyl-carrier-protein)] -> Acyl-carrier protein + Tetradecanoic acid  (chloroplast)
   Genes: At3g25110 or At4g13050
   Note: Imported from aragem model, gpr from Uniprot

41. long chain fatty acyl-CoA synthetase, EC 6.2.1.3
   ATP [chloroplast] + CoA [chloroplast] + [FA0101] FA 18:0 [outerChloroplastEnvelopeMembrane] -> Adenosine 5-phosphate [chloroplast] + Diphosphate, Pyrophosphate [chloroplast] + [FA0705] CoA 18:0 [Stearoyl-CoA] [outerChloroplastEnvelopeMembrane]
   Genes: At1g77590 or At2g04350 or At3g23790

42. long chain fatty acyl-CoA synthetase, EC 6.2.1.3
   ATP [chloroplast] + CoA [chloroplast] + [FA0101] FA 18:1(9Z) [outerChloroplastEnvelopeMembrane] -> Adenosine 5-phosphate [chloroplast] + Diphosphate, Pyrophosphate [chloroplast] + [FA0705] CoA 18:1(9Z) [Oleoyl-CoA] [outerChloroplastEnvelopeMembrane]
   Genes: At1g77590 or At2g04350 or At3g23790

43. long chain fatty acyl-CoA synthetase, EC 6.2.1.3
   ATP [chloroplast] + CoA [chloroplast] + [FA0101] FA 18:2(9Z,12Z) [chloroplastMembrane] -> Adenosine 5-phosphate [chloroplast] + Diphosphate, Pyrophosphate [chloroplast] + [FA0705] CoA 18:2(9Z,12Z) [Linoleoyl-CoA] [chloroplastMembrane]
   Genes: At1g77590 or At2g04350 or At3g23790

44. long chain fatty acyl-CoA synthetase, EC 6.2.1.3
   ATP [chloroplast] + CoA [chloroplast] + [FA0101] FA 18:3(9Z,12Z,15Z) [chloroplastMembrane] -> Adenosine 5-phosphate [chloroplast] + Diphosphate, Pyrophosphate [chloroplast] + [FA0705] CoA 18:3(9Z,12Z,15Z) [Linolenoyl-CoA] [chloroplastMembrane]
   Genes: At1g77590 or At2g04350 or At3g23790

Genes: At2g05990, At1g08510, At3g25110, At4g13050, At2g22230, At5g10160, At1g10310, At1g24360, At1g54870, At1g62610, At1g63380, At2g17845, At3g03980, At3g04000, At3g46170, At3g55290, At3g55310, At5g18210, At5g46290, At1g74960, At1g55920, At1g62640, At1g77590, At2g04350, At3g23790, At1g43800, At2g43710, At3g02610, At3g02620, At3g02630, At5g16230, At5g16240

Subsystem: fatty acid synthesis